52022.0 (lanl/friendlyNets): genome-scale metabolic model of Allomeiothermus silvanus
File 52022.0.xml in the GitHub repository lanl/friendlyNets.

The model has 1099 reactions, 1058 metabolites and 776 genes. Metabolites by compartment: cytosol 984, extracellular space 74.
The model file names no subsystems; reactions are grouped by the subsystem or pathway that their identifiers have in BiGG, VMH, KEGG or MetaCyc, so a group may be only a fragment of its pathway.

Subsystems (reactions, genes):
- Reactions with no subsystem: 191, 187
- Transport: 91, 155
- Exchange and demand reactions: 77, 0
- Purine metabolism: 68, 55
- Pyrimidine metabolism: 63, 38
- Fatty acid biosynthesis: 32, 18
- Arginine and proline metabolism: 25, 35
- Porphyrin and chlorophyll metabolism: 25, 15
- Glycine, serine and threonine metabolism: 21, 23
- Lysine biosynthesis: 20, 16
- Lipopolysaccharide biosynthesis: 20, 6
- Valine, leucine and isoleucine degradation: 19, 17
- Cysteine and methionine metabolism: 19, 16
- Fatty acid elongation: 18, 9
- Phenylalanine, tyrosine and tryptophan biosynthesis: 18, 19
- Ubiquinone and other terpenoid-quinone biosynthesis: 16, 9
- Alanine, aspartate and glutamate metabolism: 15, 23
- Terpenoid backbone biosynthesis: 14, 6
- Folate biosynthesis: 13, 9
- Pentose phosphate pathway: 13, 19
- Glycolysis / Gluconeogenesis: 12, 17
- Pantothenate and CoA biosynthesis: 12, 9
- Nicotinate and nicotinamide metabolism: 12, 13
- Amino sugar and nucleotide sugar metabolism: 12, 13
- Citrate cycle (TCA cycle): 11, 9
- Fructose and mannose metabolism: 11, 8
- Fatty Acid Degradation: 11, 16
- Galactose metabolism: 11, 11
- Valine, leucine and isoleucine biosynthesis: 10, 9
- biotin biosynthesis I: 10, 6
- Starch and sucrose metabolism: 9, 10
- Histidine metabolism: 9, 10
- Tryptophan metabolism: 8, 4
- Riboflavin metabolism: 8, 4
- Thiamine metabolism: 8, 7
- Peptidoglycan biosynthesis: 7, 5
- Tyrosine metabolism: 7, 5
- One carbon pool by folate: 7, 5
- Streptomycin biosynthesis: 6, 6
- Pyruvate metabolism: 6, 8
- Biotin metabolism: 6, 1
- Methane metabolism: 5, 7
- Phenylalanine metabolism: 5, 10
- Glycerophospholipid metabolism: 5, 3
- molybdenum cofactor biosynthesis: 5, 6
- Glyoxylate and dicarboxylate metabolism: 4, 5
- Carotenoid biosynthesis: 4, 2
- Vitamin B6 metabolism: 4, 4
- Nitrogen metabolism: 4, 2
- Carbon fixation in photosynthetic organisms: 4, 4
- Sulfur metabolism: 4, 7
- superpathway of chorismate metabolism: 4, 2
- Propanoate metabolism: 4, 6
- Glycerolipid metabolism: 3, 4
- ubiquinol-8 biosynthesis (eukaryotic): 3, 0
- glycine biosynthesis II: 3, 0
- Benzoate degradation: 2, 3
- glycerol-3-phosphate to cytochrome bo oxidase electron transfer: 2, 1
- Inositol phosphate metabolism: 2, 1
- Carbon fixation pathways in prokaryotes: 2, 5
- D-Glutamine and D-glutamate metabolism: 2, 2
- Glutathione metabolism: 2, 4
- Pentose and glucuronate interconversions: 2, 3
- aerobic respiration I (cytochrome c): 2, 9
- long-chain fatty acid activation: 2, 5
- bis(guanylyl molybdenum cofactor) biosynthesis: 2, 1
- Lipid A-core biosynthesis (E. coli K-12): 2, 0
- L-methionine biosynthesis I: 2, 0
- sulfide oxidation III (persulfide dioxygenase): 2, 0
- S-adenosyl-L-methionine cycle I: 1, 1
- (aminomethyl)phosphonate degradation: 1, 1
- poly(ribitol phosphate) wall teichoic acid biosynthesis I (B. subtilis): 1, 1
- Cyanoamino acid metabolism: 1, 1
- L-lysine biosynthesis I: 1, 1
- catechol degradation to beta-ketoadipate: 1, 1
- superoxide radicals degradation: 1, 1
- rubber biosynthesis: 1, 1
- heterolactic fermentation: 1, 1
- Butanoate metabolism: 1, 5
- acetoin degradation: 1, 1
- Synthesis and degradation of ketone bodies: 1, 1
- enterobacterial common antigen biosynthesis: 1, 1
- phenylmercury acetate degradation: 1, 1
- D-Alanine metabolism: 1, 1
- Flavonoid biosynthesis: 1, 1
- beta-Alanine metabolism: 1, 1
- superpathway of histidine, purine, and pyrimidine biosynthesis: 1, 1
- 9-decynoate biosynthesis: 1, 1
- sedoheptulose bisphosphate bypass: 1, 3
- pentose phosphate pathway (oxidative branch) I: 1, 2
- thiamine diphosphate biosynthesis I (E. coli): 1, 1
- base-degraded thiamine salvage: 1, 2
- thiazole biosynthesis II (aerobic bacteria): 1, 1
- cytidylyl molybdenum cofactor biosynthesis: 1, 1
- prenylated FMNH2 biosynthesis: 1, 1
- guanylyl molybdenum cofactor biosynthesis: 1, 1
- pyruvate fermentation to acetate and lactate I: 1, 2
- methylerythritol phosphate pathway I: 1, 2
- 4-hydroxyphenylacetate degradation: 1, 1
- superpathway of menaquinol-8 biosynthesis II: 1, 1
- lipoate biosynthesis and incorporation III (Bacillus): 1, 2
- glycogen degradation I: 1, 1
- Lysine degradation: 1, 0
- L-lysine degradation VII: 1, 0
- superpathway of (Kdo)2-lipid A biosynthesis: 1, 0
- pyridoxal 5'-phosphate biosynthesis II: 1, 0
- mixed acid fermentation: 1, 0
- L-cysteine degradation II: 1, 0
- sulfur oxidation II (Fe+3-dependent): 1, 0
- ATP biosynthesis: 1, 0

Biomass reaction biomass: 0.00280616 Fe2+ + 0.0250106 Peptidoglycan polymer (n subunits) + 0.00280616 Siroheme + 0.0311453 phosphatidylethanolamine dioctadecanoyl + 0.0311453 Phosphatidylglycerol dioctadecanoyl + 0.00280616 Sulfate + 0.0250106 core oligosaccharide lipid A + 0.0311453 Stearoylcardiolipin (B. subtilis) + 0.00280616 Cl- + 0.00280616 Calomide + 0.00280616 Tetrahydrofolate + 0.00280616 Ubiquinone-8 + 0.00280616 Heme + 0.00280616 Menaquinone 8 + 0.00280616 Riboflavin + 0.00280616 NAD + 40.1102 ATP + 0.219088 L-Glutamate + 0.0908319 UTP + 0.00280616 FMN + 0.00280616 Spermidine + 0.00280616 CoA + 0.427934 L-Alanine + DNA replication + 0.00280616 Mn2+ + 0.00280616 Zn2+ + 0.211073 L-Threonine + 0.00280616 10-Formyltetrahydrofolate + 0.00280616 Pyridoxal phosphate + 0.00280616 BIOT + 0.00280616 ACP + 0.246697 L-Arginine + 0.00280616 S-Adenosyl-L-methionine + 0.0157642 TTP + Protein biosynthesis + 0.135407 GTP + 0.375389 L-Leucine + 0.00280616 GSH + 0.00280616 Co2+ + 0.00280616 Cu2+ + 0.200831 L-Aspartate + 0.184355 L-Proline + 0.0841036 CTP + 0.00280616 2-Demethylmenaquinone 8 + 0.241799 L-Isoleucine + 0.219088 L-Glutamine + 0.00280616 NADP + 0.00280616 5-Methyltetrahydrofolate + 0.00280616 Ca2+ + 0.50987 Glycine + 0.154519 L-Phenylalanine + RNA transcription + 0.00280616 Putrescine + 0.0162769 dCTP + 0.200831 L-Asparagine + 0.127801 L-Methionine + 0.00280616 UDP-N-acetylglucosamine + 0.0157642 dATP + 0.352233 L-Valine + 0.0250106 Bactoprenyl diphosphate + 0.120677 L-Tyrosine + 0.0472019 L-Tryptophan + 0.0162769 dGTP + 0.00280616 fe3 + 0.0761465 L-Cysteine + 0.00280616 TPP + 0.0792636 L-Histidine + 35.5403 H2O + 0.00280616 FAD + 0.179456 L-Serine + 0.00280616 K+ + 0.285438 L-Lysine + 0.00280616 Mg => Biomass + 0.0250106 Peptidoglycan polymer (n-1 subunits) + 0.00280616 apo-ACP + 40 ADP + 40 H+ + 0.4846 PPi + 39.9972 Phosphate + 0.00280616 Dimethylbenzimidazole + 0.00280616 Cobinamide